Cell wall biosynthesis in Enterococcus faecium UAA951
Subsystem of AGORA2 Enterococcus faecium UAA951, a genome-scale metabolic model of Enterococcus faecium UAA951, version 2.01. It holds 57 reactions and 26 genes.

reaction | equation | compartment | EC | gene rule | PMID
CDP-glycerol polyglycerophosphate glycerophosphotransferase | N-Acetyl-beta-D-mannosaminyl-1,4-N-acetyl-D- glucosaminyldiphosphoundecaprenol + 45 CDPglycerol ⇌ 45 CMP + 45 H+ + Prenol-45n teichoic acid | cytosol | - | - | -
D-alanine-polyphosphoribitol ligase | 45 D-alanine + 45 ATP + Prenol-45n teichoic acid → 45 AMP + 45 H2O + 45 Diphosphate + Prenol-45n teichoic acid-alanine substituted | cytosol | - | U9I_RS13195 and (U9I_RS13210 or U9I_RS13215) and U9I_RS13200 and U9I_RS13205 | -
Teichoic acid D-alanine substituted export | Peptidoglycan polymer (n-1 subunits) + Prenol-45n teichoic acid-alanine substituted ⇌ glycerol teichoic acid (n=45), linked, D-ala substituted + Undecaprenyl phosphate | cytosol | - | U9I_RS12505 and (U9I_RS15045 or U9I_RS12500) | -
UDP-N-acetylglucosamine:undecaprenylphosphate N-acetylglucosamine -1-phosphate transferase | UDP-N-acetyl-alpha-D-glucosamine(2-) + Undecaprenyl phosphate → UMP + Undecaprenyl diphospho N-acetyl-glucosamine | cytosol | 2.7.8.33 | U9I_RS12555 | -
Minor teichoic acid synthesis (n=30) | H2O + 30 UDP-N-acetyl-D-galactosamine(2-) + 30 UDPglucose ⇌ minor teichoic acid (acetylgalactosamine glucose phosphate, n=30) + 30 UDP + 30 UMP | cytosol | - | - | -
phospho-N-acetylmuramoyl-pentapeptide-transferase (gamma-glutamate) | UDP-N-acetylmuramoyl-L-alanyl-gamma-D-glutamyl-L-lysyl-D-alanyl-D-alanine + Undecaprenyl phosphate → Undecaprenyl-diphospho-N-acetylmuramoyl-L-alanyl-gamma-D-glutamyl-L-lysyl-D-alanyl-D-alanine + UMP | cytosol | 2.7.8.13 | U9I_RS13005 | -
UDP-N-acetylglucosamine-N-acetylmuramyl-(pentapeptide)pyrophosphoryl-undecaprenol N-acetylglucosamine transferase | Undecaprenyl-diphospho-N-acetylmuramoyl-L-alanyl-gamma-D-glutamyl-L-lysyl-D-alanyl-D-alanine + UDP-N-acetyl-alpha-D-glucosamine(2-) → H+ + Undecaprenyl-diphospho-N-acetylmuramoyl-(N-acetylglucosamine)-L-alanyl-gamma-D-glutamyl-L-lysyl-D-alanyl-D-alanine + UDP | cytosol | 2.4.1.227 | U9I_RS12995 | -
glutamine synthetase (uaaGgla) | ATP + Ammonium + Undecaprenyl-diphospho-N-acetylmuramoyl-(N-acetylglucosamine)-L-alanyl-gamma-D-glutamyl-L-lysyl-D-alanyl-D-alanine → ADP + H+ + phosphate + Undecaprenyl-diphospho-N-acetylmuramoyl-(N-acetylglucosamine)-L-alanyl-D-isoglutaminyl-L-lysyl-D-alanyl-D-alanine | cytosol | 6.3.1.2 | U9I_RS13375 | -
phospho-N-acetylmuramoyl-pentapeptide-transferase (meso-2,6-diaminopimelate) | Undecaprenyl phosphate + UDP-N-acetylmuramoyl-L-alanyl-D-glutamyl-meso-2,6-diaminopimeloyl-D-alanyl-D-alanine → Undecaprenyl-diphospho-N-acetylmuramoyl-L-alanyl-D-glutamyl-meso-2,6-diaminopimeloyl-D-alanyl-D-alanine + UMP | cytosol | 2.7.8.13 | U9I_RS13005 | -
UDP-N-acetylglucosamine-N-acetylmuramyl-(pentapeptide)pyrophosphoryl-undecaprenol N-acetylglucosamine transferase | UDP-N-acetyl-alpha-D-glucosamine(2-) + Undecaprenyl-diphospho-N-acetylmuramoyl-L-alanyl-D-glutamyl-meso-2,6-diaminopimeloyl-D-alanyl-D-alanine → H+ + Undecaprenyl-diphospho-N-acetylmuramoyl-(N-acetylglucosamine)-L-ala-D-glu-meso-2,6-diaminopimeloyl-D-ala-D-ala + UDP | cytosol | 2.4.1.227 | U9I_RS12995 | -
glutamine synthetase (uaagmda) | ATP + Ammonium + Undecaprenyl-diphospho-N-acetylmuramoyl-(N-acetylglucosamine)-L-ala-D-glu-meso-2,6-diaminopimeloyl-D-ala-D-ala → ADP + H+ + phosphate + Undecaprenyl-diphospho-N-acetylmuramoyl-(N-acetylglucosamine)-L-alanyl-D-glutaminyl-meso-2,6-diaminopimeloyl-D-alanyl-D-alanine | cytosol | 6.3.1.2 | U9I_RS13375 | -
Peptidoglycan subunit synthesis | Peptidoglycan polymer (n-1 subunits) + H+ + Undecaprenyl-diphospho-N-acetylmuramoyl-(N-acetylglucosamine)-L-ala-D-glu-meso-2,6-diaminopimeloyl-D-ala-D-ala → Peptidoglycan polymer (n subunits) + CO2 + Undecaprenyl diphosphate | cytosol | - | U9I_RS16555 or U9I_RS07770 or U9I_RS10740 | -
undecaprenyl-diphosphatase | H2O + Undecaprenyl diphosphate → H+ + phosphate + Undecaprenyl phosphate | cytosol | 3.6.1.27 | U9I_RS07405 | -
Teichoic acid glucose substituted export | Peptidoglycan polymer (n-1 subunits) + Prenol-45n teichoic acid-glucose substituted ⇌ glycerol teichoic acid (n=45), linked, glucose substituted + Undecaprenyl phosphate | cytosol | - | (U9I_RS15045 or U9I_RS12500) and U9I_RS12505 | -
Teichoic acid unsubstituted export | Peptidoglycan polymer (n-1 subunits) + Prenol-45n teichoic acid ⇌ glycerol teichoic acid (n=45), linked, unsubstituted + Undecaprenyl phosphate | cytosol | - | U9I_RS12505 and (U9I_RS12500 or U9I_RS15045) | -
Polyglycerol-phosphate alpha-glucosyltransferase | Prenol-45n teichoic acid + 45 UDPglucose ⇌ 45 H+ + Prenol-45n teichoic acid-glucose substituted + 45 UDP | cytosol | - | - | -
glucosamine-1-phosphate N-acetyltransferase | Acetyl-CoA + D-Glucosamine 1-phosphate → N-Acetyl-D-glucosamine 1-phosphate + CoA + H+ | cytosol | 2.3.1.157 | 1158543.3.922_5_4.peg | -
glutamine synthetase (uaaAgld) | ATP + Ammonium + Undecaprenyl-diphospho-N-acetylmuramoyl-(N-acetylglucosamine)-L-alanyl-D-glutamyl-L-lysyl-D-alanyl-D-alanine → ADP + H+ + phosphate + Undecaprenyl-diphospho-N-acetylmuramoyl-(N-acetylglucosamine)-L-alanyl-D-glutaminyl-L-lysyl-D-alanyl-D-alanine | cytosol | 6.3.1.2 | U9I_RS13375 | -
Hexadecanoyl(palmitoyl)-glycerol-3-phosphate O-acyltransferase | Glycerol 3-phosphate + fa6coa,Iso-C16:0 CoA Isohexadecanoyl-CoA ⇌ 1-hexadecanoyl-sn-glycerol 3-phosphate + CoA | cytosol | - | U9I_RS04580 and U9I_RS06875 | -
isoheptadecanoyl-UDP-glucosyltransferase (monoglucosyl) | 1,2-Diisoheptadecanoyl-sn-glycerol + UDPglucose ⇌ H+ + Monoglucosyl-1,2 diisoheptadecanoylglycerol + UDP | cytosol | - | - | -
isoheptadecanoyl-UDP-glucosyltransferase (diglucosyl) | Monoglucosyl-1,2 diisoheptadecanoylglycerol + UDPglucose ⇌ Diglucosyl-1,2 diisoheptadecanoylglycerol + H+ + UDP | cytosol | - | - | -
isoheptadecanoyl-lipoteichoic acid synthesis (n=24), linked, unsubstituted | 24 CDPglycerol + Diglucosyl-1,2 diisoheptadecanoylglycerol ⇌ 24 CMP + 24 H+ + Isoheptadecanoyllipoteichoic acid (n=24), linked, unsubstituted | cytosol | 2.7.8.12 | - | -
Isoheptadecanoyl-lipoteichoic acid synthesis n=24 linked glucose substituted | Isoheptadecanoyllipoteichoic acid (n=24), linked, unsubstituted + 24 UDPglucose ⇌ 24 H+ + Isoheptadecanoyllipoteichoic acid (n=24), linked, glucose substituted + 24 UDP | cytosol | - | - | -
Isoheptadecanoyl-lipoteichoic acid synthesis n=24 unlinked D-alanine substituted | 24 D-alanine + 24 ATP + Isoheptadecanoyllipoteichoic acid (n=24), linked, unsubstituted → 24 AMP + 24 H2O + Isoheptadecanoyllipoteichoic acid (n=24), linked, D-alanine substituted + 24 Diphosphate | cytosol | - | U9I_RS13195 | -
isoheptadecanoyl-lipoteichoic acid synthesis (n=24), linked, N-acetylglucosamine substituted | Isoheptadecanoyllipoteichoic acid (n=24), linked, unsubstituted + 24 UDP-N-acetyl-alpha-D-glucosamine(2-) ⇌ 24 H+ + Isoheptadecanoyllipoteichoic acid (n=24), linked, N-acetyl-D-glucosamine + 24 UDP | cytosol | 2.7.8.- | U9I_RS12555 | -
phosphoglucosamine mutase | D-Glucosamine 1-phosphate ⇌ D-Glucosamine 6-phosphate | cytosol | 5.4.2.10 | 1158543.3.1586_3.peg or 1158543.3.2678_3.peg | -
Stearoyl-glycerol-3-phosphate O-acyltransferase | Glycerol 3-phosphate + Stearoyl-CoA (n-C18:0CoA) → 1-octadecanoyl-sn-glycerol 3-phosphate + CoA | cytosol | - | U9I_RS06875 and U9I_RS04580 | -
Stearoyl-UDP-glucosyltransferase monoglucosyl | 1,2-Diacyl-sn-glycerol (dioctadecanoyl, n-C18:0) + UDPglucose → H+ + Monoglucosyl-1,2 distearoylglycerol + UDP | cytosol | - | - | -
Stearoyl-UDP-glucosyltransferase diglucosyl | Monoglucosyl-1,2 distearoylglycerol + UDPglucose → Diglucosyl-1,2 distearoylglycerol + H+ + UDP | cytosol | - | - | -
stearoyl-lipoteichoic acid synthesis (n=24), linked, unsubstituted | 24 CDPglycerol + Diglucosyl-1,2 distearoylglycerol ⇌ 24 CMP + 24 H+ + Stearoyllipoteichoic acid (n=24), linked, unsubstituted | cytosol | 2.7.8.12 | - | -
Stearoyl-lipoteichoic acsd synthesis n=24 linked glucose substituted | Stearoyllipoteichoic acid (n=24), linked, unsubstituted + 24 UDPglucose ⇌ 24 H+ + Stearoyllipoteichoic acid (n=24), linked, glucose substituted + 24 UDP | cytosol | - | - | -
Stearoyl-lipoteichoic acid synthesis n=24 unlinked D-alanine substituted | 24 D-alanine + 24 ATP + Stearoyllipoteichoic acid (n=24), linked, unsubstituted → 24 AMP + 24 H2O + 24 Diphosphate + Stearoyllipoteichoic acid (n=24), linked, D-alanine substituted | cytosol | - | U9I_RS13195 | -
stearoyl-lipoteichoic acid synthesis (n=24), linked, N-acetylglucosamine substituted | Stearoyllipoteichoic acid (n=24), linked, unsubstituted + 24 UDP-N-acetyl-alpha-D-glucosamine(2-) ⇌ 24 H+ + Stearoyllipoteichoic acid (n=24), linked, N-acetyl-D-glucosamine + 24 UDP | cytosol | 2.7.8.- | U9I_RS12555 | -
Tetradecanoyl-CoA(myristoyl)-glycerol-3-phosphate O-acyltransferase | Glycerol 3-phosphate + Tetradecanoyl-CoA (n-C14:0CoA) ⇌ 1-tetradecanoyl-sn-glycerol 3-phosphate + CoA | cytosol | - | U9I_RS04580 and U9I_RS06875 | -
DTDP-4-Dehydrorhamnose 3, 5-Epimerase | dTDP-4-dehydro-6-deoxy-alpha-D-glucose(2-) → dTDP-4-dehydro-6-deoxy-L-mannose(2-) | cytosol | 5.1.3.13 | U9I_RS12530 | -
anteisoheptadecanoyl-lipoteichoic acid synthesis (n=24), linked, unsubstituted | 24 CDPglycerol + Diglucosyl-1,2 dianteisoheptadecanoylglycerol ⇌ Anteisoheptadecanoyllipoteichoic acid (n=24), linked, unsubstituted + 24 CMP + 24 H+ | cytosol | 2.7.8.12 | - | -
Anteisoheptadecanoyl-lipoteichoic acid synthesis n=24 linked glucose substituted | Anteisoheptadecanoyllipoteichoic acid (n=24), linked, unsubstituted + 24 UDPglucose ⇌ Anteisoheptadecanoyllipoteichoic acid (n=24), linked, glucose substituted + 24 H+ + 24 UDP | cytosol | - | - | -
Anteisoheptadecanoyl-lipoteichoic acid synthesis n=24 unlinked D-alanine substituted | Anteisoheptadecanoyllipoteichoic acid (n=24), linked, unsubstituted + 24 D-alanine + 24 ATP → Anteisoheptadecanoyllipoteichoic acid (n=24), linked, D-alanine substituted + 24 AMP + 24 H2O + 24 Diphosphate | cytosol | - | U9I_RS13195 | -
anteisoheptadecanoyl-lipoteichoic acid synthesis (n=24), linked, N-acetylglucosamine substituted | Anteisoheptadecanoyllipoteichoic acid (n=24), linked, unsubstituted + 24 UDP-N-acetyl-alpha-D-glucosamine(2-) ⇌ Anteisoheptadecanoyllipoteichoic acid (n=24), linked, N-acetyl-D-glucosamine + 24 H+ + 24 UDP | cytosol | 2.7.8.- | U9I_RS12555 | -
Myristoyl-lipoteichoic acid synthesis n=24 unlinked D-alanine substituted | 24 D-alanine + 24 ATP + Myristoyllipoteichoic acid (n=24), linked, unsubstituted → 24 AMP + 24 H2O + Myristoyllipoteichoic acid (n=24), linked, D-alanine substituted + 24 Diphosphate | cytosol | - | U9I_RS13195 | -
Palmitoyl-lipoteichoic acid synthesis n=24 unlinked D-alanine substituted | 24 D-alanine + 24 ATP + Palmitoyllipoteichoic acid (n=24), linked, unsubstituted → 24 AMP + 24 H2O + Palmitoyllipoteichoic acid (n=24), linked, D-alanine substituted + 24 Diphosphate | cytosol | - | U9I_RS13195 | -
Anteisopentadecanoyl-lipoteichoic acid synthesis n=24 unlinked D-alanine substituted | Anteisopentadecanoyllipoteichoic acid (n=24), linked, unsubstituted + 24 D-alanine + 24 ATP → Anteisopentadecanoyllipoteichoic acid (n=24), linked, D-alanine substituted + 24 AMP + 24 H2O + 24 Diphosphate | cytosol | - | U9I_RS13195 | -
Isotetradecanoyl-lipoteichoic acid synthesis n=24 unlinked D-alanine substituted | 24 D-alanine + 24 ATP + Isotetradecanoyllipoteichoic acid (n=24), linked, unsubstituted → 24 AMP + 24 H2O + Isotetradecanoyllipoteichoic acid (n=24), linked, D-alanine substituted + 24 Diphosphate | cytosol | - | U9I_RS13195 | -
Isopentadecanoyl-lipoteichoic acid synthesis n=24 unlinked D-alanine substituted | 24 D-alanine + 24 ATP + Isopentadecanoyllipoteichoic acid (n=24), linked, unsubstituted → 24 AMP + 24 H2O + Isopentadecanoyllipoteichoic acid (n=24), linked, D-alanine substituted + 24 Diphosphate | cytosol | - | U9I_RS13195 | -
Isohexadecanoyl-lipoteichoic acid synthesis n=24 unlinked D-alanine substituted | 24 D-alanine + 24 ATP + Isohexadecanoyllipoteichoic acid (n=24), linked, unsubstituted → 24 AMP + 24 H2O + Isohexadecanoyllipoteichoic acid (n=24), linked, D-alanine substituted + 24 Diphosphate | cytosol | - | U9I_RS13195 | -
myristoyl-lipoteichoic acid synthesis (n=24), linked, N-acetylglucosamine substituted | Myristoyllipoteichoic acid (n=24), linked, unsubstituted + 24 UDP-N-acetyl-alpha-D-glucosamine(2-) ⇌ 24 H+ + Myristoyllipoteichoic acid (n=24), linked, N-acetyl-D-glucosamine + 24 UDP | cytosol | 2.7.8.- | U9I_RS12555 | -
palmitoyl-lipoteichoic acid synthesis (n=24), linked, N-acetylglucosamine substituted | Palmitoyllipoteichoic acid (n=24), linked, unsubstituted + 24 UDP-N-acetyl-alpha-D-glucosamine(2-) ⇌ 24 H+ + Palmitoyllipoteichoic acid (n=24), linked, N-acetyl-D-glucosamine + 24 UDP | cytosol | 2.7.8.- | U9I_RS12555 | -
anteisopentadecanoyl-lipoteichoic acid synthesis (n=24), linked, N-acetylglucosamine substituted | Anteisopentadecanoyllipoteichoic acid (n=24), linked, unsubstituted + 24 UDP-N-acetyl-alpha-D-glucosamine(2-) ⇌ Anteisopentadecanoyllipoteichoic acid (n=24), linked, N-acetyl-D-glucosamine + 24 H+ + 24 UDP | cytosol | 2.7.8.- | U9I_RS12555 | -
isotetradecanoyl-lipoteichoic acid synthesis (n=24), linked, N-acetylglucosamine substituted | Isotetradecanoyllipoteichoic acid (n=24), linked, unsubstituted + 24 UDP-N-acetyl-alpha-D-glucosamine(2-) ⇌ 24 H+ + Isotetradecanoyllipoteichoic acid (n=24), linked, N-acetyl-D-glucosamine + 24 UDP | cytosol | 2.7.8.- | U9I_RS12555 | -
isopentadecanoyl-lipoteichoic acid synthesis (n=24), linked, N-acetylglucosamine substituted | Isopentadecanoyllipoteichoic acid (n=24), linked, unsubstituted + 24 UDP-N-acetyl-alpha-D-glucosamine(2-) ⇌ 24 H+ + Isopentadecanoyllipoteichoic acid (n=24), linked, N-acetyl-D-glucosamine + 24 UDP | cytosol | 2.7.8.- | U9I_RS12555 | -
isohexadecanoyl-lipoteichoic acid synthesis (n=24), linked, N-acetylglucosamine substituted | Isohexadecanoyllipoteichoic acid (n=24), linked, unsubstituted + 24 UDP-N-acetyl-alpha-D-glucosamine(2-) ⇌ 24 H+ + Isohexadecanoyllipoteichoic acid (n=24), linked, N-acetyl-D-glucosamine + 24 UDP | cytosol | 2.7.8.- | U9I_RS12555 | -
UDP-N-acetylenolpyruvoylglucosamine reductase | H+ + NADPH + UDP-N-acetyl-3-O-(1-carboxyvinyl)-D-glucosamine → NADP+ + UDP-N-acetylmuramate | cytosol | 1.1.1.158 | U9I_RS13540 | -
UDP-N-acetylmuramoyl-L-alanine synthetase | L-alanine + ATP + UDP-N-acetylmuramate → ADP + H+ + phosphate + UDP-N-acetylmuramoyl-L-alanine | cytosol | 6.3.2.8 | U9I_RS08880 | -
UDP-N-acetylmuramoyl-L-alanyl-D-glutamate synthetase | ATP + D-Glutamate + UDP-N-acetylmuramoyl-L-alanine → ADP + H+ + phosphate + UDP-N-acetylmuramoyl-L-alanyl-D-glutamate | cytosol | 6.3.2.9 | U9I_RS13000 | -
UDP-N-acetylmuramoyl-L-alanyl-D-glutamyl-meso-2,6-diaminopimelate synthetase | meso-2,6-Diaminoheptanedioate + ATP + UDP-N-acetylmuramoyl-L-alanyl-D-glutamate → ADP + H+ + phosphate + UDP-N-acetylmuramoyl-L-alanyl-D-gamma-glutamyl-meso-2,6-diaminopimelate | cytosol | 6.3.2.13 | - | -
UDP-N-acetylmuramoyl-L-alanyl-D-glutamyl-meso-2,6-diaminopimeloyl-D-alanyl-D-alanine synthetase | D-Alanyl-D-alanine + ATP + UDP-N-acetylmuramoyl-L-alanyl-D-gamma-glutamyl-meso-2,6-diaminopimelate → ADP + H+ + phosphate + UDP-N-acetylmuramoyl-L-alanyl-D-glutamyl-meso-2,6-diaminopimeloyl-D-alanyl-D-alanine | cytosol | 6.3.2.15 | - | -
Undecaprenyl diphosphate synthase | Farnesyl diphosphate + 8 Isopentenyl diphosphate → 8 Diphosphate + Undecaprenyl diphosphate | cytosol | 2.5.1.31 | U9I_RS09410 | -